2702.524 (emmamglass/bacterialvaginosis_interactions): Drug metabolism - cytochrome P450
Organism: Gardnerella vaginalis
4 reactions and 2 genes.
The model file names no subsystems; reactions are grouped by the subsystem or pathway that their identifiers have in BiGG, VMH, KEGG or MetaCyc, so a group may be only a fragment of its pathway.
The model names genes by KEGG entries, such as gvg:HMPREF0421_20841. These are probably homologs, not this organism's own genes.

- 2-Phenyl-1,3-propanediol monocarbamate + NAD ⇌ 3-Carbamoyl-2-phenylpropionaldehyde + NADH + H+ in the cytosol. 2-phenyl-1,3-propanediol monocarbamate:NAD+ oxidoreductase (EC 1.1.1.1), encoded by gvg:HMPREF0421_20841.
- 4-Hydroxy-5-phenyltetrahydro-1,3-oxazin-2-one + NAD → 5-Phenyl-1,3-oxazinane-2,4-dione + NADH + H+ in the cytosol. 4-hydroxy-5-phenyltetrahydro-1,3-oxazin-2-one:NAD+ oxidoreductase (EC 1.1.1.1), encoded by gvg:HMPREF0421_20841.
- Aldophosphamide + NADH + H+ ⇌ Alcophosphamide + NAD in the cytosol. alcophosphamide:NAD+ oxidoreductase (EC 1.1.1.1), encoded by gvg:HMPREF0421_20841.
- GSH + Aldophosphamide ⇌ 4-Glutathionyl cyclophosphamide + H2O in the cytosol. 4-Glutathionyl Cyclophosphamide Hydrolase (EC 2.5.1.18), encoded by abs:AZOBR_p1130155.